v4.1.2 (JBiaggi/GECKO): Carbon metabolism (part 2 of 2)
Organism: Yarrowia lipolytica
214 reactions and 98 genes.

- 0.0230039 prot_Q6C859 + L-serine + THF => 5,10-methylenetetrahydrofolate + H2O + L-glycine in the cytoplasm. glycine hydroxymethyltransferase (EC 2.1.2.1), encoded by YALI0D22484g. PMID 8852837.
- 5.27524 prot_Q6CG63 + 5,10-methylenetetrahydrofolate + 2 H+ + NADPH => 5-methyltetrahydrofolate + NADP(+) in the cytoplasm. 5,10-methylenetetrahydrofolate reductase (NADPH) (EC 1.5.1.20), encoded by YALI0B00572g. PMID 21623372. Reaction included due to orthology and bidirectional BLAST with S. cerevisiae gene, added by getModelFromHomology
- 0.190435 prot_Q6C4Y7 + D-glucose 6-phosphate + NADP(+) => 6-O-phosphono-D-glucono-1,5-lactone + H+ + NADPH in the cytoplasm. glucose 6-phosphate dehydrogenase (EC 1.1.1.49), encoded by YALI0E22649g. PMID 2269430. Reaction included due to orthology and bidirectional BLAST with S. cerevisiae gene, added by getModelFromHomology
- 0.00282047 prot_Q6CBG4 + 6-O-phosphono-D-glucono-1,5-lactone + H2O => 6-phospho-D-gluconate + H+ in the cytoplasm. 6-phosphogluconolactonase (EC 3.1.1.31), encoded by YALI0C19085g. PMID 14454532.
- 0.203908 prot_Q6CEH4 + 6-phospho-D-gluconate + NADP(+) => CO2 + D-ribulose 5-phosphate + NADPH in the cytoplasm. phosphogluconate dehydrogenase (EC 1.1.1.44), encoded by YALI0B15598g. PMID 24626. Reaction included due to orthology and bidirectional BLAST with S. cerevisiae gene, added by getModelFromHomology
- 0.000182379 prot_Q6CFH4 + D-ribulose 5-phosphate => ribose-5-phosphate in the cytoplasm. ribose-5-phosphate isomerase (EC 5.3.1.6), encoded by YALI0B06941g. PMID 9763699. Reaction included due to bidirectional BLAST with S. cerevisiae gene, added by getModelFromHomology
- 1.45922 prot_Q6C3T1 + 1.68523 prot_Q6CG51 + ATP + ribose-5-phosphate => AMP + H+ + PRPP in the cytoplasm. phosphoribosylpyrophosphate synthetase (EC 2.7.6.1), encoded by YALI0E32351g and YALI0B00836g. PMID 10212224. Reaction included due to orthology and bidirectional BLAST with S. cerevisiae gene, added by getModelFromHomology, manual curated grRules
- 15.0812 prot_Q6C0G0 + 22.7008 prot_Q6CER7 + ATP + ribose-5-phosphate => AMP + H+ + PRPP in the cytoplasm. phosphoribosylpyrophosphate synthetase (EC 2.7.6.1), encoded by YALI0F25047g and YALI0B13552g. PMID 10212224. Reaction included due to orthology and bidirectional BLAST with S. cerevisiae gene, added by getModelFromHomology, manual curated grRules
- 0.000138643 prot_Q6CFH4 + ribose-5-phosphate => D-ribulose 5-phosphate in the cytoplasm. ribose-5-phosphate isomerase (reversible) (EC 5.3.1.6), encoded by YALI0B06941g. PMID 9763699. Reaction included due to bidirectional BLAST with S. cerevisiae gene, added by getModelFromHomology
- 0.00581261 prot_Q6CC71 + D-ribulose 5-phosphate => D-xylulose 5-phosphate in the cytoplasm. ribulose 5-phosphate 3-epimerase (EC 5.1.3.1), encoded by YALI0C11880g. PMID 9032985. Reaction included due to orthology and bidirectional BLAST with S. cerevisiae gene, added by getModelFromHomology
- 0.00581261 prot_Q6CC71 + D-xylulose 5-phosphate => D-ribulose 5-phosphate in the cytoplasm. ribulose 5-phosphate 3-epimerase (reversible) (EC 5.1.3.1), encoded by YALI0C11880g. PMID 9032985. Reaction included due to orthology and bidirectional BLAST with S. cerevisiae gene, added by getModelFromHomology
- 0.217334 prot_Q6C6T4 + D-xylulose 5-phosphate + ribose-5-phosphate => glyceraldehyde 3-phosphate + sedoheptulose 7-phosphate in the cytoplasm. transketolase 1 (EC 2.2.1.1), encoded by YALI0E06479g. PMID 8268320. Reaction included due to orthology and bidirectional BLAST with S. cerevisiae gene, added by getModelFromHomology
- 0.555028 prot_Q6C4K5 + dihydroxyacetone phosphate + glyceraldehyde 3-phosphate => D-fructose 1,6-bisphosphate in the cytoplasm. fructose-bisphosphate aldolase (reversible) (EC 4.1.2.13), encoded by YALI0E26004g. PMID 8435847. Reaction included due to orthology and bidirectional BLAST with S. cerevisiae gene, added by getModelFromHomology
- 2.08039 prot_Q6CGV1 + D-fructose 1,6-bisphosphate + H2O => D-fructose 6-phosphate + phosphate in the cytoplasm. fructose-bisphosphatase (EC 3.1.3.11), encoded by YALI0A15972g. Reaction included due to orthology and bidirectional BLAST with S. cerevisiae gene, added by getModelFromHomology
- 0.0264714 prot_Q6C2I1 + D-fructose 6-phosphate => D-glucose 6-phosphate in the cytoplasm. glucose-6-phosphate isomerase (reversible) (EC 5.3.1.9), encoded by YALI0F07711g. PMID 8435847. Reaction included due to orthology and bidirectional BLAST with S. cerevisiae gene, added by getModelFromHomology
- 0.00622293 prot_Q6C2I1 + D-glucose 6-phosphate => D-fructose 6-phosphate in the cytoplasm. glucose-6-phosphate isomerase (EC 5.3.1.9), encoded by YALI0F07711g. PMID 8435847. Reaction included due to orthology and bidirectional BLAST with S. cerevisiae gene, added by getModelFromHomology
- 0.0807291 prot_P59680 + ATP + D-fructose 6-phosphate => ADP + D-fructose 1,6-bisphosphate + H+ in the cytoplasm. phosphofructokinase (EC 2.7.1.11), encoded by YALI0D16357g and YALI0D16357g. PMID 3007939. Reaction included due to bidirectional BLAST with S. cerevisiae gene, added by getModelFromHomology
- 0.172102 prot_Q6C4K5 + D-fructose 1,6-bisphosphate => dihydroxyacetone phosphate + glyceraldehyde 3-phosphate in the cytoplasm. fructose-bisphosphate aldolase (EC 4.1.2.13), encoded by YALI0E26004g. PMID 8435847. Reaction included due to orthology and bidirectional BLAST with S. cerevisiae gene, added by getModelFromHomology
- 5550.28 prot_Q6C4K5 + D-glyceraldehyde + dihydroxyacetone phosphate => D-fructose 1-phosphate in the cytoplasm. D-fructose 1-phosphate D-glyceraldehyde-3-phosphate-lyase (reversible) (EC 4.1.2.13), encoded by YALI0E26004g. Reaction included due to orthology and bidirectional BLAST with S. cerevisiae gene, added by getModelFromHomology
- 1.82575 prot_Q6C4K5 + D-fructose 1-phosphate => D-glyceraldehyde + dihydroxyacetone phosphate in the cytoplasm. D-fructose 1-phosphate D-glyceraldehyde-3-phosphate-lyase (EC 4.1.2.13), encoded by YALI0E26004g. Reaction included due to orthology and bidirectional BLAST with S. cerevisiae gene, added by getModelFromHomology
- 5550.28 prot_Q6C4K5 + D-erythrose 4-phosphate + dihydroxyacetone phosphate => sedoheptulose 1,7-bisphosphate in the cytoplasm. sedoheptulose 1,7-bisphosphate D-glyceraldehyde-3-phosphate-lyase (reversible) (EC 4.1.2.13), encoded by YALI0E26004g. Reaction included due to orthology and bidirectional BLAST with S. cerevisiae gene, added by getModelFromHomology
- 3700.19 prot_Q6C4K5 + sedoheptulose 1,7-bisphosphate => D-erythrose 4-phosphate + dihydroxyacetone phosphate in the cytoplasm. sedoheptulose 1,7-bisphosphate D-glyceraldehyde-3-phosphate-lyase (EC 4.1.2.13), encoded by YALI0E26004g. Reaction included due to orthology and bidirectional BLAST with S. cerevisiae gene, added by getModelFromHomology
- 0.433273 prot_Q6C1K2 + D-erythrose 4-phosphate + D-fructose 6-phosphate => glyceraldehyde 3-phosphate + sedoheptulose 7-phosphate in the cytoplasm. transaldolase (reversible) (EC 2.2.1.2), encoded by YALI0F15587g. PMID 8300619. Reaction included due to orthology and bidirectional BLAST with S. cerevisiae gene, added by getModelFromHomology
- 0.0343094 prot_Q6CCU7 + glyceraldehyde 3-phosphate + NAD + phosphate => 1,3-bisphospho-D-glycerate + H+ + NADH in the cytoplasm. glyceraldehyde-3-phosphate dehydrogenase (EC 1.2.1.12), encoded by YALI0C06369g. PMID 3905788. Reaction included due to orthology and bidirectional BLAST with S. cerevisiae gene, added by getModelFromHomology
- 0.0144439 prot_Q6CFX7 + 1,3-bisphospho-D-glycerate => 2,3-bisphospho-D-glyceric acid + H+ in the cytoplasm. diphosphoglyceromutase (EC 5.4.2.11), encoded by YALI0B02728g. PMID 6313356. Reaction included due to orthology and bidirectional BLAST with S. cerevisiae gene, added by getModelFromHomology
- 0.0144439 prot_Q6CFX7 + 2,3-bisphospho-D-glyceric acid + H+ => 1,3-bisphospho-D-glycerate in the cytoplasm. diphosphoglyceromutase (reversible) (EC 5.4.2.11), encoded by YALI0B02728g. PMID 6313356. Reaction included due to orthology and bidirectional BLAST with S. cerevisiae gene, added by getModelFromHomology
- 0.135186 prot_Q6CCU7 + 1,3-bisphospho-D-glycerate + H+ + NADH => glyceraldehyde 3-phosphate + NAD + phosphate in the cytoplasm. glyceraldehyde-3-phosphate dehydrogenase (reversible) (EC 1.2.1.12), encoded by YALI0C06369g. PMID 3905788. Reaction included due to orthology and bidirectional BLAST with S. cerevisiae gene, added by getModelFromHomology
- 0.763226 prot_Q6C1K2 + glyceraldehyde 3-phosphate + sedoheptulose 7-phosphate => D-erythrose 4-phosphate + D-fructose 6-phosphate in the cytoplasm. transaldolase (EC 2.2.1.2), encoded by YALI0F15587g. PMID 8300619. Reaction included due to orthology and bidirectional BLAST with S. cerevisiae gene, added by getModelFromHomology
- 0.217334 prot_Q6C6T4 + D-erythrose 4-phosphate + D-xylulose 5-phosphate => D-fructose 6-phosphate + glyceraldehyde 3-phosphate in the cytoplasm. transketolase 2 (EC 2.2.1.1), encoded by YALI0E06479g. Reaction included due to orthology and bidirectional BLAST with S. cerevisiae gene, added by getModelFromHomology
- 0.217334 prot_Q6C6T4 + D-fructose 6-phosphate + glyceraldehyde 3-phosphate => D-erythrose 4-phosphate + D-xylulose 5-phosphate in the cytoplasm. transketolase 2 (reversible) (EC 2.2.1.1), encoded by YALI0E06479g. Reaction included due to orthology and bidirectional BLAST with S. cerevisiae gene, added by getModelFromHomology
- 0.217334 prot_Q6C6T4 + glyceraldehyde 3-phosphate + sedoheptulose 7-phosphate => D-xylulose 5-phosphate + ribose-5-phosphate in the cytoplasm. transketolase 1 (reversible) (EC 2.2.1.1), encoded by YALI0E06479g. PMID 8268320. Reaction included due to orthology and bidirectional BLAST with S. cerevisiae gene, added by getModelFromHomology
- 0.000445941 prot_Q6C2T9 + glyceraldehyde 3-phosphate => dihydroxyacetone phosphate in the cytoplasm. triose-phosphate isomerase (reversible) (EC 5.3.1.1), encoded by YALI0F05214g. PMID 6759603. Reaction included due to orthology and bidirectional BLAST with S. cerevisiae gene, added by getModelFromHomology
- 0.0148944 prot_Q6C2T9 + dihydroxyacetone phosphate => glyceraldehyde 3-phosphate in the cytoplasm. triose-phosphate isomerase (EC 5.3.1.1), encoded by YALI0F05214g. PMID 6759603. Reaction included due to orthology and bidirectional BLAST with S. cerevisiae gene, added by getModelFromHomology
- 0.0129132 prot_P29407 + 1,3-bisphospho-D-glycerate + ADP => 3-phosphoglycerate + ATP in the cytoplasm. phosphoglycerate kinase (EC 2.7.2.3), encoded by YALI0D12400g. PMID 6347186. Reaction included due to bidirectional BLAST with S. cerevisiae gene, added by getModelFromHomology
- 0.0040746 prot_Q6C284 + 3-phosphoglycerate + NAD => 3-phospho-hydroxypyruvate + H+ + NADH in the cytoplasm. phosphoglycerate dehydrogenase (EC 1.1.1.399, 1.1.1.95), encoded by YALI0F09966g. PMID 12525494. Reaction included due to orthology and bidirectional BLAST with S. cerevisiae gene, added by getModelFromHomology
- 0.0351318 prot_P29407 + 3-phosphoglycerate + ATP => 1,3-bisphospho-D-glycerate + ADP in the cytoplasm. phosphoglycerate kinase (reversible) (EC 2.7.2.3), encoded by YALI0D12400g. PMID 6347186. Reaction included due to bidirectional BLAST with S. cerevisiae gene, added by getModelFromHomology
- 0.0144439 prot_Q6CFX7 + 3-phosphoglycerate => 2-phospho-D-glyceric acid in the cytoplasm. phosphoglycerate mutase (EC 5.4.2.11), encoded by YALI0B02728g. PMID 3033435. Reaction included due to orthology and bidirectional BLAST with S. cerevisiae gene, added by getModelFromHomology
- 0.0571329 prot_Q6C1F3 + 2-phospho-D-glyceric acid => H2O + phosphoenolpyruvate in the cytoplasm. enolase (EC 4.2.1.11), encoded by YALI0F16819g. PMID 7520111. Reaction included due to orthology and bidirectional BLAST with S. cerevisiae gene, added by getModelFromHomology
- 0.385693 prot_Q6C1F3 + H2O + phosphoenolpyruvate => 2-phospho-D-glyceric acid in the cytoplasm. enolase (reversible) (EC 4.2.1.11), encoded by YALI0F16819g. PMID 7520111. Reaction included due to orthology and bidirectional BLAST with S. cerevisiae gene, added by getModelFromHomology
- 0.0144439 prot_Q6CFX7 + 2-phospho-D-glyceric acid => 3-phosphoglycerate in the cytoplasm. phosphoglycerate mutase (reversible) (EC 5.4.2.11), encoded by YALI0B02728g. PMID 3033435. Reaction included due to orthology and bidirectional BLAST with S. cerevisiae gene, added by getModelFromHomology
- 0.0678496 prot_P30614 + ADP + H+ + phosphoenolpyruvate => ATP + pyruvate in the cytoplasm. pyruvate kinase (EC 2.7.1.40), encoded by YALI0F09185g. PMID 6185493. Reaction included due to orthology and bidirectional BLAST with S. cerevisiae gene, added by getModelFromHomology
- 0.60369 prot_Q6CAV2 + ATP + bicarbonate + pyruvate => ADP + H+ + oxaloacetate + phosphate in the cytoplasm. pyruvate carboxylase (EC 6.4.1.1), encoded by YALI0C24101g. Reaction included due to bidirectional BLAST with S. cerevisiae gene, added by getModelFromHomology
- 7.91575e-05 prot_Q6C5X9 + H+ + NADH + oxaloacetate => (S)-malate + NAD in the cytoplasm. malate dehydrogenase, cytoplasmic (reversible) (EC 1.1.1.37), encoded by YALI0E14190g. PMID 11914276. Reaction included due to bidirectional BLAST with S. cerevisiae gene, added by getModelFromHomology
- 0.453501 prot_Q6CBN4 + ATP + oxaloacetate => ADP + CO2 + phosphoenolpyruvate in the cytoplasm. phosphoenolpyruvate carboxykinase (EC 4.1.1.49), encoded by YALI0C16995g. Reaction included due to orthology and bidirectional BLAST with S. cerevisiae gene, added by getModelFromHomology
- 0.0263226 prot_Q6C6Q4 + ATP + bicarbonate + pyruvate => ADP + H+ + oxaloacetate + phosphate in the cytoplasm. pyruvate carboxylase (EC 6.4.1.1), encoded by YALI0E07271g. Reaction included due to bidirectional BLAST with S. cerevisiae gene, added by getModelFromHomology
- 0.0807291 prot_P59680 + ATP + sedoheptulose 7-phosphate => ADP + H+ + sedoheptulose 1,7-bisphosphate in the cytoplasm. phosphofructokinase (s7p) (EC 2.7.1.11), encoded by YALI0D16357g and YALI0D16357g. Reaction included due to bidirectional BLAST with S. cerevisiae gene, added by getModelFromHomology
- 1.82646 prot_Q6C9Q2 + sedoheptulose 1,7-bisphosphate => phosphate + sedoheptulose 7-phosphate in the cytoplasm. sedoheptulose bisphosphatase (EC 3.1.3.37), encoded by YALI0D09229g. PMID 21663798, 22672422. Reaction included due to orthology and bidirectional BLAST with S. cerevisiae gene, added by getModelFromHomology
- 0.00220223 prot_Q6C682 + 6-O-phosphono-D-glucono-1,5-lactone + H2O => 6-phospho-D-gluconate + H+ in the cytoplasm. 6-phosphogluconolactonase (EC 3.1.1.31), encoded by YALI0E11671g. PMID 14454532.
- 0.0505065 prot_Q6C2Y4 + isocitrate + NADP(+) => 2-oxoglutarate + CO2 + NADPH in the cytoplasm. isocitrate dehydrogenase (NADP) (EC 1.1.1.42), encoded by YALI0F04095g. PMID 9175438. Reaction included due to orthology and bidirectional BLAST with S. cerevisiae gene, added by getModelFromHomology
- 16.5949 prot_Q6CEM7 + 5,10-methylenetetrahydrofolate + 2 H+ + NADPH => 5-methyltetrahydrofolate + NADP(+) in the cytoplasm. 5,10-methylenetetrahydrofolate reductase (NADPH) (EC 1.5.1.20), encoded by YALI0B14465g. PMID 21623372. Reaction included due to orthology and bidirectional BLAST with S. cerevisiae gene, added by getModelFromHomology
- 0.0230039 prot_Q6C859 + 5,10-methylenetetrahydrofolate + H2O + L-glycine => L-serine + THF in the cytoplasm. glycine hydroxymethyltransferase (reversible) (EC 2.1.2.1), encoded by YALI0D22484g. PMID 8852837.
- 0.0224379 prot_Q6C5P5 + L-serine + THF => 5,10-methylenetetrahydrofolate + H2O + L-glycine in the cytoplasm. glycine hydroxymethyltransferase (EC 2.1.2.1), encoded by YALI0E16346g. PMID 8852837.
- 0.0224379 prot_Q6C5P5 + 5,10-methylenetetrahydrofolate + H2O + L-glycine => L-serine + THF in the cytoplasm. glycine hydroxymethyltransferase (reversible) (EC 2.1.2.1), encoded by YALI0E16346g. PMID 8852837.
- 0.0165114 prot_Q6C6D8 + L-serine => ammonium + pyruvate in the cytoplasm. L-serine deaminase (EC 4.3.1.17, 4.3.1.19), encoded by YALI0E10307g. PMID 2194168. Reaction included due to bidirectional BLAST with S. cerevisiae gene, added by getModelFromHomology
- 0.106082 prot_Q6C5R9 + acetyl-CoA + glyoxylate + H2O => (S)-malate + CoA + H+ in the cytoplasm. malate synthase (EC 2.3.3.9), encoded by YALI0E15708g.
- 0.0213496 prot_Q6C564 + ATP + glycerone => ADP + dihydroxyacetone phosphate + H+ in the cytoplasm. dihydroxyacetone kinase (EC 2.7.1.28, 2.7.1.29), encoded by YALI0E20691g. Reaction included due to bidirectional BLAST with S. cerevisiae gene, added by getModelFromHomology
- 7.64262 prot_Q6C2B3 + ATP + glycerone => ADP + dihydroxyacetone phosphate + H+ in the cytoplasm. dihydroxyacetone kinase (EC 2.7.1.28, 2.7.1.29), encoded by YALI0F09273g. Reaction included due to bidirectional BLAST with S. cerevisiae gene, added by getModelFromHomology
- 0.26384 prot_F2Z672 + ATP + D-fructose => ADP + D-fructose 6-phosphate + H+ in the cytoplasm. hexokinase (D-fructose:ATP) (EC 2.7.1.1), encoded by YALI0B22308g. Reaction included due to bidirectional BLAST with S. cerevisiae gene, added by getModelFromHomology
- 9.84265 prot_F2Z672 + ATP + D-glucose => ADP + D-glucose 6-phosphate + H+ in the cytoplasm. hexokinase (D-glucose:ATP) (EC 2.7.1.1, 2.7.1.2), encoded by YALI0B22308g. PMID 6394965. Reaction included due to bidirectional BLAST with S. cerevisiae gene, added by getModelFromHomology
- 8.73004 prot_Q6C5S9 + ATP + D-glucose => ADP + D-glucose 6-phosphate + H+ in the cytoplasm. hexokinase (D-glucose:ATP) (EC 2.7.1.1, 2.7.1.2), encoded by YALI0E15488g. PMID 6394965. Reaction included due to bidirectional BLAST with S. cerevisiae gene, added by getModelFromHomology
- 0.26384 prot_F2Z672 + ATP + D-mannose => ADP + D-mannose 6-phosphate + H+ in the cytoplasm. hexokinase (D-mannose:ATP) (EC 2.7.1.1), encoded by YALI0B22308g. Reaction included due to bidirectional BLAST with S. cerevisiae gene, added by getModelFromHomology
- 0.0505065 prot_Q6C2Y4 [cytoplasm] + isocitrate [peroxisome] + NADP(+) [peroxisome] => 2-oxoglutarate [peroxisome] + CO2 [peroxisome] + NADPH [peroxisome]. isocitrate dehydrogenase (NADP+), peroxisomal (EC 1.1.1.42), encoded by YALI0F04095g. PMID 9175438. Reaction included due to orthology and bidirectional BLAST with S. cerevisiae gene, added by getModelFromHomology
- 0.0249413 prot_Q6CFZ7 [cytoplasm] + 2-oxoglutarate [peroxisome] + L-aspartate [peroxisome] => L-glutamate [peroxisome] + oxaloacetate [peroxisome]. aspartate transaminase (EC 2.6.1.1), encoded by YALI0B02178g. PMID 9288922. Reaction included due to bidirectional BLAST with S. cerevisiae gene, added by getModelFromHomology
- 0.0197297 prot_Q6CFZ7 [cytoplasm] + L-glutamate [peroxisome] + oxaloacetate [peroxisome] => 2-oxoglutarate [peroxisome] + L-aspartate [peroxisome]. aspartate transaminase (reversible) (EC 2.6.1.1), encoded by YALI0B02178g. PMID 9288922. Reaction included due to bidirectional BLAST with S. cerevisiae gene, added by getModelFromHomology
- 0.0247474 prot_Q6BZZ9 [cytoplasm] + 2-oxoglutarate [peroxisome] + L-aspartate [peroxisome] => L-glutamate [peroxisome] + oxaloacetate [peroxisome]. aspartate transaminase (EC 2.6.1.1), encoded by YALI0F29337g. PMID 9288922. Reaction included due to bidirectional BLAST with S. cerevisiae gene, added by getModelFromHomology
- 0.0195763 prot_Q6BZZ9 [cytoplasm] + L-glutamate [peroxisome] + oxaloacetate [peroxisome] => 2-oxoglutarate [peroxisome] + L-aspartate [peroxisome]. aspartate transaminase (reversible) (EC 2.6.1.1), encoded by YALI0F29337g. PMID 9288922. Reaction included due to bidirectional BLAST with S. cerevisiae gene, added by getModelFromHomology
- 0.0410524 prot_Q6CFZ7 [cytoplasm] + 2-oxoglutarate [peroxisome] + erythro-4-hydroxy-L-glutamic acid [peroxisome] => 4-hydroxy-2-oxoglutarate [peroxisome] + L-glutamate [peroxisome]. L-erythro-4-hydroxyglutamate:2-oxoglutarate aminotransferase (EC 2.6.1.1), encoded by YALI0B02178g. Reaction included due to bidirectional BLAST with S. cerevisiae gene, added by getModelFromHomology
- 0.0197297 prot_Q6CFZ7 [cytoplasm] + 3-(4-hydroxyphenyl)pyruvate [peroxisome] + L-glutamate [peroxisome] => 2-oxoglutarate [peroxisome] + L-tyrosine [peroxisome]. tyrosine transaminase (EC 2.6.1.1), encoded by YALI0B02178g. Reaction included due to bidirectional BLAST with S. cerevisiae gene, added by getModelFromHomology
- 0.0407333 prot_Q6BZZ9 [cytoplasm] + 2-oxoglutarate [peroxisome] + erythro-4-hydroxy-L-glutamic acid [peroxisome] => 4-hydroxy-2-oxoglutarate [peroxisome] + L-glutamate [peroxisome]. L-erythro-4-hydroxyglutamate:2-oxoglutarate aminotransferase (EC 2.6.1.1), encoded by YALI0F29337g. Reaction included due to bidirectional BLAST with S. cerevisiae gene, added by getModelFromHomology
- 0.0195763 prot_Q6BZZ9 [cytoplasm] + 3-(4-hydroxyphenyl)pyruvate [peroxisome] + L-glutamate [peroxisome] => 2-oxoglutarate [peroxisome] + L-tyrosine [peroxisome]. tyrosine transaminase (EC 2.6.1.1), encoded by YALI0F29337g. Reaction included due to bidirectional BLAST with S. cerevisiae gene, added by getModelFromHomology
- 0.0847937 prot_Q6C7I2 [cytoplasm] + acetyl-CoA [peroxisome] + H2O [peroxisome] + oxaloacetate [peroxisome] => citrate [peroxisome] + CoA [peroxisome] + H+ [peroxisome]. citrate synthase, peroxisomal (EC 2.3.3.16), encoded by YALI0E00638g. PMID 10587442. Reaction included due to bidirectional BLAST with S. cerevisiae gene, added by getModelFromHomology
- 0.480388 prot_Q6C793 [cytoplasm] + acetyl-CoA [peroxisome] + H2O [peroxisome] + oxaloacetate [peroxisome] => citrate [peroxisome] + CoA [peroxisome] + H+ [peroxisome]. citrate synthase, peroxisomal (EC 2.3.3.16), encoded by YALI0E02684g. PMID 10587442. Reaction included due to bidirectional BLAST with S. cerevisiae gene, added by getModelFromHomology
- 8.19513e-05 prot_Q6C8V3 [cytoplasm] + H+ [peroxisome] + NADH [peroxisome] + oxaloacetate [peroxisome] => (S)-malate [peroxisome] + NAD [peroxisome]. malate dehydrogenase, peroxisomal (reversible) (EC 1.1.1.37), encoded by YALI0D16753g. PMID 9175438. Reaction included due to bidirectional BLAST with S. cerevisiae gene, added by getModelFromHomology
- 0.00873381 prot_Q6C8V3 [cytoplasm] + (S)-malate [peroxisome] + NAD [peroxisome] => H+ [peroxisome] + NADH [peroxisome] + oxaloacetate [peroxisome]. malate dehydrogenase, peroxisomal (EC 1.1.1.37), encoded by YALI0D16753g. PMID 9175438. Reaction included due to bidirectional BLAST with S. cerevisiae gene, added by getModelFromHomology
- 7.91575e-05 prot_Q6C5X9 [cytoplasm] + H+ [peroxisome] + NADH [peroxisome] + oxaloacetate [peroxisome] => (S)-malate [peroxisome] + NAD [peroxisome]. malate dehydrogenase, peroxisomal (reversible) (EC 1.1.1.37), encoded by YALI0E14190g. PMID 9175438. Reaction included due to bidirectional BLAST with S. cerevisiae gene, added by getModelFromHomology
- 0.00843607 prot_Q6C5X9 [cytoplasm] + (S)-malate [peroxisome] + NAD [peroxisome] => H+ [peroxisome] + NADH [peroxisome] + oxaloacetate [peroxisome]. malate dehydrogenase, peroxisomal (EC 1.1.1.37), encoded by YALI0E14190g. PMID 9175438. Reaction included due to bidirectional BLAST with S. cerevisiae gene, added by getModelFromHomology
- 0.919921 prot_Q6C6D8 + L-threonine => 2-oxobutanoate + ammonium in the cytoplasm. L-threonine deaminase (EC 4.3.1.17, 4.3.1.19), encoded by YALI0E10307g. PMID 1628804. Reaction included due to bidirectional BLAST with S. cerevisiae gene, added by getModelFromHomology
- 0.0562427 prot_Q6CAI4 [cytoplasm] + L-threonine [mitochondrion] => 2-oxobutanoate [mitochondrion] + ammonium [mitochondrion]. L-threonine deaminase (EC 4.3.1.19), encoded by YALI0D02497g. PMID 3289762. Reaction included due to orthology and bidirectional BLAST with S. cerevisiae gene, added by getModelFromHomology
- 0.103489 prot_Q6C8J4 [cytoplasm] + acetyl-CoA [peroxisome] + glyoxylate [peroxisome] + H2O [peroxisome] => (S)-malate [peroxisome] + CoA [peroxisome] + H+ [peroxisome]. malate synthase (EC 2.3.3.9), encoded by YALI0D19140g. PMID 11846793.
- 0.106082 prot_Q6C5R9 [cytoplasm] + acetyl-CoA [peroxisome] + glyoxylate [peroxisome] + H2O [peroxisome] => (S)-malate [peroxisome] + CoA [peroxisome] + H+ [peroxisome]. malate synthase (EC 2.3.3.9), encoded by YALI0E15708g. PMID 11846793.
- 0.676227 prot_P41555 [cytoplasm] + (2S,3R)-3-hydroxybutane-1,2,3-tricarboxylic acid [mitochondrion] => pyruvate [mitochondrion] + succinate [mitochondrion]. methylisocitrate lyase (EC 4.1.3.30), encoded by YALI0C16885g. PMID 16332871.
- 4.97199 prot_Q6BZP5 [cytoplasm] + (2S,3R)-3-hydroxybutane-1,2,3-tricarboxylic acid [mitochondrion] => pyruvate [mitochondrion] + succinate [mitochondrion]. methylisocitrate lyase (EC 4.1.3.30), encoded by YALI0F31999g. PMID 16332871.
- 0.00588722 prot_Q6C7U9 + methanethiol + O-acetyl-L-homoserine => acetate + H+ + L-methionine in the cytoplasm. O-acetylhomoserine (thiol)-lyase (EC 2.5.1.47, 2.5.1.49), encoded by YALI0D25168g. PMID 15042590. Reaction included due to orthology and bidirectional BLAST with S. cerevisiae gene, added by getModelFromHomology
- 1.06461 prot_Q6C7U9 + hydrogen sulfide + O-acetyl-L-homoserine => acetate + H+ + L-homocysteine in the cytoplasm. O-acetylhomoserine (thiol)-lyase (EC 2.5.1.47, 2.5.1.49), encoded by YALI0D25168g. PMID 15042590. Reaction included due to orthology and bidirectional BLAST with S. cerevisiae gene, added by getModelFromHomology
- 0.0135923 prot_Q6C340 [cytoplasm] + 0.00588184 prot_Q6C7J7 [cytoplasm] + 0.0164022 prot_Q6C8C6 [cytoplasm] + 0.0335583 prot_Q6CHE0 [cytoplasm] + 5,10-methenyl-THF [mitochondrion] + H2O [mitochondrion] => 5-formyltetrahydrofolic acid [mitochondrion] + H+ [mitochondrion]. tetrahydrofolate aminomethyltransferase (EC 1.4.4.2, 1.8.1.4, 2.1.2.10), encoded by YALI0E00242g and YALI0F02849g and YALI0D20768g and YALI0A09856g. Reaction included due to orthology and bidirectional BLAST with S. cerevisiae gene, added by getModelFromHomology, manual curated grRules
- 0.0866942 prot_Q6C5N1 + glyoxylate + L-alanine => L-glycine + pyruvate in the cytoplasm. alanine glyoxylate aminotransferase (EC 2.6.1.44), encoded by YALI0E16643g. Reaction included due to bidirectional BLAST with S. cerevisiae gene, added by getModelFromHomology
- 4.44775 prot_Q6C9P6 + citrate => cis-aconitate + H2O in the cytoplasm. citrate to cis-aconitate(3-), cytoplasmic (EC 4.2.1.3), encoded by YALI0D09361g. PMID 15975908.
- 4.53328 prot_Q6C9P6 + cis-aconitate + H2O => citrate in the cytoplasm. citrate to cis-aconitate(3-), cytoplasmic (reversible) (EC 4.2.1.3), encoded by YALI0D09361g. PMID 15975908.
- 0.683783 prot_Q6C5V2 + citrate => cis-aconitate + H2O in the cytoplasm. citrate to cis-aconitate(3-), cytoplasmic (EC 4.2.1.3), encoded by YALI0E14949g. PMID 15975908.
- 0.0488509 prot_Q6C5V2 + cis-aconitate + H2O => citrate in the cytoplasm. citrate to cis-aconitate(3-), cytoplasmic (reversible) (EC 4.2.1.3), encoded by YALI0E14949g. PMID 15975908.
- 4.53328 prot_Q6C9P6 + cis-aconitate + H2O => isocitrate in the cytoplasm. cis-aconitate(3-) to isocitrate (EC 4.2.1.3), encoded by YALI0D09361g. PMID 15975908.
- 1.97868 prot_P41555 + isocitrate => glyoxylate + succinate in the cytoplasm. isocitrate lyase (EC 4.1.3.1, 4.1.3.30), encoded by YALI0C16885g.
- 4.97199 prot_Q6BZP5 + isocitrate => glyoxylate + succinate in the cytoplasm. isocitrate lyase (EC 4.1.3.1, 4.1.3.30), encoded by YALI0F31999g.
- 21.4301 prot_Q6C9P6 + isocitrate => cis-aconitate + H2O in the cytoplasm. cis-aconitate(3-) to isocitrate (reversible) (EC 4.2.1.3), encoded by YALI0D09361g. PMID 15975908.
- 0.0488509 prot_Q6C5V2 + cis-aconitate + H2O => isocitrate in the cytoplasm. cis-aconitate(3-) to isocitrate (EC 4.2.1.3), encoded by YALI0E14949g. PMID 15975908.
- 2.05502 prot_Q6C5V2 + isocitrate => cis-aconitate + H2O in the cytoplasm. cis-aconitate(3-) to isocitrate (reversible) (EC 4.2.1.3), encoded by YALI0E14949g. PMID 15975908.
- 42.037 prot_Q6C297 + formaldehyde + glutathione + NAD => H+ + NADH + S-formylglutathione in the cytoplasm. formaldehyde dehydrogenase (EC 1.1.1.-, 1.1.1.1, 1.1.1.284), encoded by YALI0F09603g. Reaction included due to orthology and bidirectional BLAST with S. cerevisiae gene, added by getModelFromHomology
- 0.350234 prot_Q6CBB1 + H2O + S-formylglutathione => formate + glutathione + H+ in the cytoplasm. S-formylglutathione hydralase (EC 3.1.2.12), encoded by YALI0C20405g. Reaction included due to orthology and bidirectional BLAST with S. cerevisiae gene, added by getModelFromHomology
- 2.35892 prot_Q6CH50 + formate + NAD => CO2 + NADH in the cytoplasm. formate dehydrogenase (EC 1.2.1.2), encoded by YALI0A12353g. Reaction included due to bidirectional BLAST with S. cerevisiae gene, added by getModelFromHomology
- 4.98162 prot_Q6C009 + formate + NAD => CO2 + NADH in the cytoplasm. formate dehydrogenase (EC 1.2.1.2), encoded by YALI0F28765g. Reaction included due to bidirectional BLAST with S. cerevisiae gene, added by getModelFromHomology
- 4.26859 prot_Q6CDZ5 + formate + NAD => CO2 + NADH in the cytoplasm. formate dehydrogenase (EC 1.2.1.2), encoded by YALI0B19976g. Reaction included due to bidirectional BLAST with S. cerevisiae gene, added by getModelFromHomology
- 4.87764 prot_Q6CDN8 + formate + NAD => CO2 + NADH in the cytoplasm. formate dehydrogenase (EC 1.2.1.2), encoded by YALI0B22506g. Reaction included due to bidirectional BLAST with S. cerevisiae gene, added by getModelFromHomology
- 3.9406 prot_Q6CCN0 + formate + NAD => CO2 + NADH in the cytoplasm. formate dehydrogenase (EC 1.2.1.2), encoded by YALI0C08074g. Reaction included due to bidirectional BLAST with S. cerevisiae gene, added by getModelFromHomology
- 4.75176 prot_Q6CBY8 + formate + NAD => CO2 + NADH in the cytoplasm. formate dehydrogenase (EC 1.2.1.2), encoded by YALI0C14344g. Reaction included due to bidirectional BLAST with S. cerevisiae gene, added by getModelFromHomology
- 3.11284 prot_Q6C5X6 + formate + NAD => CO2 + NADH in the cytoplasm. formate dehydrogenase (EC 1.2.1.2), encoded by YALI0E14256g. Reaction included due to bidirectional BLAST with S. cerevisiae gene, added by getModelFromHomology
- 4.01275 prot_Q6C5R4 + formate + NAD => CO2 + NADH in the cytoplasm. formate dehydrogenase (EC 1.2.1.2), encoded by YALI0E15840g. Reaction included due to bidirectional BLAST with S. cerevisiae gene, added by getModelFromHomology
- 4.2203 prot_Q6C1S2 + formate + NAD => CO2 + NADH in the cytoplasm. formate dehydrogenase (EC 1.2.1.2), encoded by YALI0F13937g. Reaction included due to bidirectional BLAST with S. cerevisiae gene, added by getModelFromHomology
- 4.72794 prot_Q6C1I4 + formate + NAD => CO2 + NADH in the cytoplasm. formate dehydrogenase (EC 1.2.1.2), encoded by YALI0F15983g. Reaction included due to bidirectional BLAST with S. cerevisiae gene, added by getModelFromHomology
- 0.0860489 prot_Q6CBB1 + formate + glutathione + H+ => H2O + S-formylglutathione in the cytoplasm. S-formylglutathione hydralase (reversible) (EC 3.1.2.12), encoded by YALI0C20405g. Reaction included due to orthology and bidirectional BLAST with S. cerevisiae gene, added by getModelFromHomology
- 0.16232 prot_Q6C4S9 [cytoplasm] + 0.222151 prot_Q6CA97 [cytoplasm] + ATP [mitochondrion] + CoA [mitochondrion] + itaconate [mitochondrion] => ADP [mitochondrion] + itaconyl-CoA [mitochondrion] + phosphate [mitochondrion]. itaconate-CoA ligase (ADP-forming) (EC 6.2.1.5), encoded by YALI0D04741g and YALI0E24013g. PMID 9874242. Reaction included due to orthology and bidirectional BLAST with S. cerevisiae gene, added by getModelFromHomology
- 0.433838 prot_Q6C4S9 [cytoplasm] + 0.59375 prot_Q6CA97 [cytoplasm] + ADP [mitochondrion] + itaconyl-CoA [mitochondrion] + phosphate [mitochondrion] => ATP [mitochondrion] + CoA [mitochondrion] + itaconate [mitochondrion]. itaconate-CoA ligase (ADP-forming) (reversible) (EC 6.2.1.5), encoded by YALI0D04741g and YALI0E24013g. PMID 9874242. Reaction included due to orthology and bidirectional BLAST with S. cerevisiae gene, added by getModelFromHomology